AGORA2 Helicobacter pylori R056a: Pyrimidine synthesis
Organism: Helicobacter pylori R056a
9 reactions and 11 genes.
Reactions are grouped by the subsystem they have in other AGORA2 strains.

reaction | equation | compartment | EC | gene rule | PMID
CBPS: Carbamoyl-Phosphate Synthase (Glutamine-Hydrolysing) | 2 ATP + L-glutamine + H2O + Bicarbonate => 2 ADP + Carbamoyl phosphate + L-glutamate + 2 H+ + phosphate | cytoplasm | 6.3.5.5 | 1145118.3.1334_1.peg or 1145118.3.1553_4.peg | -
ASPCT: aspartate carbamoyltransferase | L-aspartate + Carbamoyl phosphate => N-Carbamoyl-L-aspartate + H+ + phosphate | cytoplasm | 2.1.3.2 | 1145118.3.631_5.peg | -
DHORTS: Dihydroorotase | (S)-dihydroorotate + H2O <=> N-Carbamoyl-L-aspartate + H+ | cytoplasm | 3.5.2.3 | 1145118.3.977_6.peg | -
CTPS2: CTP Synthase (Glutamine) | ATP + L-glutamine + H2O + UTP => ADP + CTP + L-glutamate + 2 H+ + phosphate | cytoplasm | 6.3.4.2 | 1145118.3.613_19.peg | -
DHORD2: dihydoorotic acid dehydrogenase (quinone8) | (S)-dihydroorotate + Ubiquinone-8 => Orotate + Ubiquinol-8 | cytoplasm | 1.3.5.2 | 1145118.3.703_7.peg | -
OROTPT: Orotidine-5-phosphate pyrophosphate phosphoribosyltransferase | Orotate + 5-Phospho-alpha-D-ribose 1-diphosphate => Orotidine 5-phosphate + Diphosphate | cytoplasm | 2.4.2.10 | 1145118.3.1582_13.peg | -
OMPDC: Orotidine-5-Phosphate Decarboxylase | H+ + Orotidine 5-phosphate => CO2 + UMP | cytoplasm | 4.1.1.23 | 1145118.3.275_14.peg | -
DHORD5: dihydroorotic acid (menaquinone-8) | (S)-dihydroorotate + Menaquinone 8 => Menaquinol 8 + Orotate | cytoplasm | 1.3.5.2 | 1145118.3.703_7.peg | -
YUMPS: yUMP synthetase | alpha-D-Ribose 5-phosphate + uracil <=> H2O + Pseudouridine 5-phosphate | cytoplasm | 4.2.1.70 | (OUS_RS06375 and unknown gene) or (OUS_RS07855 and unknown genes and OUS_RS03350 and unknown genes | -